bg11-EX_photon_e478.046-treatment_4h_36Context_Model (extrevaro/e-merlin): Carotenoid biosynthesis
Organism: an organism or community that the file does not name
13 reactions and 7 genes.
The model file names no subsystems; reactions are grouped by the subsystem or pathway that their identifiers have in BiGG, VMH, KEGG or MetaCyc, so a group may be only a fragment of its pathway.

reaction | equation | compartment | EC | gene rule | PMID
PHYTES: Geranylgeranyl-diphosphate geranylgeranyl-diphosphate geranylgeranyltransferase | 2 Geranylgeranyl diphosphate C20H33O7P2 → Diphosphate + Prephytoene diphosphate | cytosol | 2.5.1.32, 2.5.1.99 | SGL_RS08445 | -
PHYTES2: Prephytoene diphosphate geranylgeranyl-diphosphategeranylgeranyltransferase | Prephytoene diphosphate → Diphosphate + All-trans-Phytoene | cytosol | - | SGL_RS08445 | -
PHYTEDH2: Phytoene dehydrogenase(2) | NADP+ + All-trans-Phytoene → H+ + NADPH + All-trans-Phytofluene | cytosol | - | SGL_RS08440 | -
PHYTFDH1: Phytofluene dehydrogenase | NAD+ + All-trans-Phytofluene → H+ + NADH + Zeta-Carotene | cytosol | - | SGL_RS08440 | -
ZCAROTDH1: Zeta-carotene desaturase | H+ + NADPH + O2 + Zeta-Carotene → 2 H2O + NADP+ + Neurosporene | cytosol | - | SGL_RS11330 and SGL_RS16540 | -
ZCAROTDH2: Zeta-carotene desaturase(2) | H+ + NADPH + O2 + Neurosporene → 2 H2O + NADP+ + Lycopene | cytosol | - | SGL_RS11330 and SGL_RS16540 | -
LYCOPC: Lycopene cyclase | Lycopene → Gamma-Carotene | cytosol | 5.5.1.19 | SGL_RS12160 | -
GCATENEC: Gamma carotene bcyclase | Gamma-Carotene → Beta-Carotene | cytosol | 5.5.1.19 | SGL_RS12160 | -
BCAROHX: Beta-carotene hydroxylase | H+ + NADPH + O2 + Beta-Carotene → H2O + NADP+ + Beta-Cryptoxanthin | cytosol | - | SGL_RS06460 | -
BCAROHX2: Beta-carotene hydroxylase | H+ + NADPH + O2 + Beta-Cryptoxanthin → H2O + NADP+ + Zeaxanthin | cytosol | - | SGL_RS06460 | -
BCAROKE: Beta-carotene ketolase | O2 + Beta-Carotene → H2O + Echinenone | cytosol | 1.13.99, 1.14.99 | SGL_RS15345 | -
PHYTFDH2: Phytofluene dehydrogenase(2) | NADP+ + All-trans-Phytofluene → H+ + NADPH + Zeta-Carotene | cytosol | - | SGL_RS08440 | -
PHYTEDH1: Phytoene dehydrogenase | NAD+ + All-trans-Phytoene → H+ + NADH + All-trans-Phytofluene | cytosol | - | SGL_RS08440 | -